Citric Acid Cycle in an organism or community that the file does not name
Subsystem of E3R09 (sirno/niche_expansion_data), a genome-scale metabolic model of an organism or community that the file does not name. It holds 12 reactions and 13 genes.
The model file names no subsystems; reactions are grouped by the subsystem or pathway that their identifiers have in BiGG, VMH, KEGG or MetaCyc, so a group may be only a fragment of its pathway.

reaction | equation | compartment | EC | gene rule | PMID
AKGDb: Oxoglutarate dehydrogenase (dihydrolipoamide S-succinyltransferase) | CoA + S Succinyldihydrolipoamide -> Succinyl-CoA + Dihydrolipoamide | cytosol | 2.3.1.61 | - | -
SUCOAS: Succinyl-CoA synthetase (ADP-forming) | ATP + CoA + Succinate <-> ADP + Phosphate + Succinyl-CoA | cytosol | 6.2.1.5 | SEED_fig_6666666_289261_peg_2602 or (SEED_fig_6666666_289261_peg_2602 and SEED_fig_6666666_289261_peg_2682) | -
FRD | FADH2 + Fumarate -> FAD + Succinate | cytosol | 1.3.5.1 | SEED_fig_6666666_289261_peg_485 | -
FUM: Fumarase | Fumarate + H2O <-> L-Malate | cytosol | 4.2.1.2 | SEED_fig_6666666_289261_peg_871 | -
MDH: Malate dehydrogenase | L-Malate + NAD+ <-> H+ + NADH + Oxaloacetate | cytosol | 1.1.1.37 | SEED_fig_6666666_289261_peg_3739 | -
CS: Citrate synthase | Acetyl-CoA + H2O + Oxaloacetate -> Citrate + CoA + H+ | cytosol | 2.3.3.3 | SEED_fig_6666666_289261_peg_3690 | -
ACONT: Aconitase | Citrate <-> Isocitrate | cytosol | 4.2.1.3 | SEED_fig_6666666_289261_peg_3243 or SEED_fig_6666666_289261_peg_3244 | -
ACONTb: Aconitase (half-reaction B, Isocitrate hydro-lyase) | Cis-Aconitate + H2O <-> Isocitrate | cytosol | 4.2.1.3 | SEED_fig_6666666_289261_peg_3243 | -
ICDHyr: Isocitrate dehydrogenase (NADP) | Isocitrate + NADP+ <-> 2-Oxoglutarate + CO2 + NADPH | cytosol | 1.1.1.42 | SEED_fig_6666666_289261_peg_2259 | -
AKGDH: 2-Oxogluterate dehydrogenase | 2-Oxoglutarate + CoA + NAD+ -> CO2 + NADH + Succinyl-CoA | cytosol | 2.3.1.61 | SEED_fig_6666666_289261_peg_2301 or (SEED_fig_6666666_289261_peg_2300 and SEED_fig_6666666_289261_peg_2301) or (SEED_fig_6666666_289261_peg_2301 and SEED_fig_6666666_289261_peg_854) or (SEED_fig_6666666_289261_peg_2300 and SEED_fig_6666666_289261_peg_2301 and SEED_fig_6666666_289261_peg_854) | -
OXGDC: 2 oxoglutarate decarboxylase | 2-Oxoglutarate + H+ -> CO2 + Succinic semialdehyde | cytosol | 4.1.1.71 | SEED_fig_6666666_289261_peg_1943 or SEED_fig_6666666_289261_peg_2301 | -
ACONTa: Aconitase (half-reaction A, Citrate hydro-lyase) | Citrate <-> Cis-Aconitate + H2O | cytosol | 4.2.1.3 | SEED_fig_6666666_289261_peg_3243 | -